AGORA2 Salmonella enterica subsp enterica serovar Agona str 52 F 08: Pyruvate metabolism
Organism: Salmonella enterica subsp enterica serovar Agona str 52 F 08
33 reactions and 64 genes.

- H2O + S-(2-Hydroxyacyl)glutathione <=> 2-Hydroxy carboxylate + Reduced glutathione in the cytosol. S-(2-Hydroxyacyl)glutathione hydrolase, encoded by WP_000286123.1.
- Reduced glutathione + methylglyoxal => (R)-S-lactoylglutathionate(1-) in the cytosol. Lactoylglutathione Lyase (EC 4.4.1.5), encoded by SA52_RS13030 or WP_001237787.1.
- H2O + (R)-S-lactoylglutathionate(1-) => Reduced glutathione + H+ + D-lactate in the cytosol. Hydroxyacylglutathione Hydrolase (EC 3.1.2.6), encoded by (SA52_RS27390 or WP_001052773.1) or WP_000286123.1.
- 2 Ferricytochrome c + D-lactate => 2 Ferrocytochrome C + 2 H+ + Pyruvate in the cytosol. D-Lactate dehydrogenase irreversible (EC 1.1.2.4, 1.1.2.5), encoded by WP_000095234.1 or SA52_RS22275 or SA52_RS18980.
- 2-Oxobutanoate + H+ + Pyruvate => (S)-2-Aceto-2-hydroxybutanoate + CO2 in the cytosol. 2-aceto-2-hydroxybutanoate synthase (EC 2.2.1.6), encoded by WP_000168438.1.
- Acetylenedicarboxylate + H2O + H+ <=> CO2 + Pyruvate in the cytosol. acetylenedicarboxylate carboxy-lyase (pyruvate-forming), encoded by WP_001173237.1.
- D-lactate + NAD+ <=> H+ + NADH + Pyruvate in the cytosol. D-Lactate Dehydrogenase (EC 1.1.1.28), encoded by (SA52_RS22275 or SA52_RS18980 or WP_000095234.1) or (WP_000095234.1 or SA52_RS22275 or SA52_RS18980).
- CoA + Pyruvate => Acetyl-CoA + Formate in the cytosol. pyruvate formate lyase (EC 2.3.1.54), encoded by (SA52_RS19760 or SA52_RS16175 or SA52_RS14035) or (SA52_RS19750 or SA52_RS14030).
- Acetaldehyde + CoA + NAD+ <=> Acetyl-CoA + H+ + NADH in the cytosol. acetaldehyde dehydrogenase (acetylating) (EC 1.2.1.10), encoded by SA52_RS18475 or SA52_RS11970.
- Acetyl-CoA + Carboxybiotin-carboxyl-carrier protein => Holocarboxylase (biotin covalent bound to Lys residue of apoC) + Malonyl-CoA in the cytosol. Acetyl-CoA:carbon-dioxide ligase (ADP-forming) (EC 6.4.1.2), encoded by SA52_RS07395 and SA52_RS25980.
- Acetyl-CoA + CO2 + Reduced ferredoxin <=> CoA + Oxidized ferredoxin + H+ + Pyruvate in the cytosol. Pyruvate-flavodoxin oxidoreductase (EC 1.2.7.-) (EC 1.2.7.1), encoded by SA52_RS18965.
- H2O + Pyruvate + Ubiquinone-8 => Acetate + CO2 + Ubiquinol-8 in the cytosol. pyruvate oxidase (EC 1.2.2.2), encoded by SA52_RS13805.
- Acetate + ATP <=> Acetyl phosphate + ADP in the cytosol. acetate kinase (EC 2.7.2.1), encoded by (SA52_RS07250 or SA52_RS16170 or WP_000095689.1) or (WP_000120647.1 or SA52_RS16170 or WP_001001854.1).
- Acetyl phosphate + H2O => Acetate + H+ + phosphate in the cytosol. acylphosphatase (2) (EC 3.6.1.7), encoded by SA52_RS20050.
- Acetate + Diphosphate => Acetyl phosphate + phosphate in the cytosol. Pyrophosphate:acetate phosphotransferase, encoded by SA52_RS09065 or SA52_RS26465 or WP_000428749.1 or WP_000855343.1.
- Acetyl-CoA + phosphate <=> Acetyl phosphate + CoA in the cytosol. phosphotransacetylase (EC 2.3.1.8), encoded by WP_000086692.1 or SA52_RS07255.
- H+ + Pyruvate => Acetaldehyde + CO2 in the cytosol. pyruvate decarboxylase (EC 4.1.1.1), encoded by SA52_RS07580 or SA52_RS07580.
- H+ + O2 + phosphate + Pyruvate => Acetyl phosphate + CO2 + Hydrogen peroxide in the cytosol. pyruvate oxidase (EC 1.2.3.3), encoded by WP_000815324.1.
- D-lactate + Ubiquinone-8 => Pyruvate + Ubiquinol-8 in the cytosol. D-lactate dehydrogenase (EC 1.1.2.4), encoded by SA52_RS18980 or SA52_RS22275 or WP_000095234.1.
- Aminoacetaldehyde + H2O + NAD+ <=> Glycine + 2 H+ + NADH in the cytosol. aldehyde dehydrogenase (aminoacetaldehyde, nad[c]) (EC 1.2.1.3), encoded by WP_000183988.1 or WP_000153505.1 or WP_001075642.1 or WP_000985847.1 or WP_001097674.1 or SA52_RS11210.
- (R)-Acetoin <=> (S)-Acetoin in the cytosol. (R)-Acetoin racemase, encoded by WP_000816286.1 or SA52_RS27495 or SA52_RS23695.
- CO2 + NADH + Succinyl-CoA => 2-Oxoglutarate + CoA + NAD+ in the cytosol. 2-Oxogluterate synthase (EC 1.2.4.2, 1.8.1.4, 2.3.1.61), encoded by SA52_RS07950 or SA52_RS07955 or WP_000972961.1.
- D-Glyceraldehyde + H+ + NADH <=> Glycerol + NAD+ in the cytosol. alcohol dehydrogenase (glycerol) (EC 1.1.1.1), encoded by WP_000864936.1 or SA52_RS18475 or WP_000152567.1 or SA52_RS19390 or SA52_RS26370.
- enol-Oxaloacetate <=> Acetylenedicarboxylate + H2O in the cytosol. 2-Hydroxyethylenedicarboxylate hydro-lyase, encoded by WP_001173237.1.
- H2O + (S)-lactaldehyde + NAD+ => 2 H+ + L-lactate + NADH in the cytosol. Lactaldehyde Dehydrogenase (EC 1.2.1.22), encoded by SA52_RS14810 or SA52_RS23445.
- L-lactate => Acetaldehyde + Formate in the cytosol. S lactate acetaldehyde lyase formate forming, encoded by SA52_RS27425.
- 2 Ferricytochrome c + L-lactate => 2 Ferrocytochrome C + 2 H+ + Pyruvate in the cytosol. L-Lactate dehydrogenase, irreversible, encoded by SA52_RS14735.
- L-lactate + Ubiquinone-8 => Pyruvate + Ubiquinol-8 in the cytosol. L-Lactate dehydrogenase (ubiquinone) (EC 1.1.2.3), encoded by SA52_RS14735.
- L-lactate + Menaquinone 8 => Menaquinol 8 + Pyruvate in the cytosol. L-Lactate dehydrogenase (menaquinone) (EC 1.1.2.3), encoded by SA52_RS14735.
- glycolaldehyde + H+ + NADH <=> 1,2-Ethanediol + NAD+ in the cytosol. Lactaldehyde reductase (glycolaldehyde), encoded by WP_000009261.1 or WP_000013562.1 or SA52_RS10465.
- L-malate + NADP+ => CO2 + NADPH + Pyruvate in the cytosol. Malic Enzyme (NADP) (EC 1.1.1.40), encoded by WP_000344299.1 or SA52_RS12010.
- Dihydroxyacetone phosphate => methylglyoxal + phosphate in the cytosol. Methylglyoxal Synthase (EC 4.2.3.3), encoded by WP_000424187.1 or SA52_RS20015.
- CO2 + H2O + Phosphoenolpyruvate => H+ + Oxaloacetate + phosphate in the cytosol. phosphoenolpyruvate carboxylase (EC 4.1.1.31), encoded by WP_001005548.1 or SA52_RS23530.

Genes: WP_000286123.1, WP_000183988.1, WP_000153505.1, WP_001075642.1, WP_000985847.1, WP_001097674.1, SA52_RS11210, SA52_RS18475, SA52_RS11970, SA52_RS07395, SA52_RS25980, WP_000168438.1, SA52_RS07250, SA52_RS16170, WP_000095689.1, WP_000120647.1, WP_001001854.1, WP_001173237.1, WP_000816286.1, SA52_RS27495, SA52_RS23695, SA52_RS20050, SA52_RS07950, SA52_RS07955, WP_000972961.1, WP_000864936.1, WP_000152567.1, SA52_RS19390, SA52_RS26370, WP_000095234.1, SA52_RS22275, SA52_RS18980, SA52_RS27390, WP_001052773.1, SA52_RS27425, SA52_RS14810, SA52_RS23445, WP_000009261.1, WP_000013562.1, SA52_RS10465, SA52_RS13030, WP_001237787.1, SA52_RS14735, WP_000344299.1, SA52_RS12010, WP_000424187.1, SA52_RS20015, SA52_RS19760, SA52_RS16175, SA52_RS14035, SA52_RS19750, SA52_RS14030, SA52_RS18965, SA52_RS13805, WP_001005548.1, SA52_RS23530, SA52_RS09065, SA52_RS26465, WP_000428749.1, WP_000855343.1, WP_000086692.1, SA52_RS07255, SA52_RS07580, WP_000815324.1